Butanoate Metabolism in Klebsiella pneumoniae strain KP12779
Subsystem of iYL1228 strain model KP12779, a genome-scale metabolic model of Klebsiella pneumoniae strain KP12779. It holds 4 reactions and 2 genes.

1. Acetolactate decarboxylase (ACLDC), EC 4.1.1.5
   (S)-2-Acetolactate + H+ -> R Acetoin C4H8O2 + CO2  (cytosol)
   Genes: KPN_02059

2. Acetoin dehydrogenase (ACTD), EC 1.1.1.303
   R Acetoin C4H8O2 + NAD+ -> Diacetyl C4H6O2 + H+ + NADH  (cytosol)
   Genes: KPN_02061

3. Acetoin dehydrogenase (ACTDa)
   R Acetoin C4H8O2 + NADP+ -> Diacetyl C4H6O2 + H+ + NADPH  (cytosol)
   Genes: KPN_02061

4. R R  butanediol dehydrogenase (BTDD_RR), EC 1.1.1.4
   R R 2 3 Butanediol C4H10O2 + NAD+ <-> R Acetoin C4H8O2 + H+ + NADH  (cytosol)

Genes: KPN_02059, KPN_02061